Lysine biosynthesis in Bifidobacterium animalis subsp. lactis Bi-07
Subsystem of Path2Models BMID000000142303, a genome-scale metabolic model of Bifidobacterium animalis subsp. lactis Bi-07. It holds 14 reactions and 14 genes.
The model assigns no subsystems; reactions are grouped by the KEGG pathway of their KEGG reaction, so a group may be only a fragment of its pathway. Arrows are two-way because the pipeline did not curate directions.

1. ATP:L-aspartate 4-phosphotransferase, EC 2.7.2.4
   ATP + L-aspartate(1-) <=> 4-phosphonato-L-aspartic acid(2-) + ADP  (intracellular)
   Genes: W91_0216 or W91_0217

2. L-Aspartate-4-semialdehyde:NADP+ oxidoreductase (phosphorylating), EC 1.2.1.11
   H(+) + 4-phosphonato-L-aspartic acid(2-) + NADPH <=> L-aspartate 4-semialdehyde + NADP(+) + phosphate  (intracellular)
   Genes: W91_0218

3. L-Homoserine:NAD+ oxidoreductase, EC 1.1.1.3
   H(+) + NADH(2-) + L-aspartate 4-semialdehyde <=> L-homoserine zwitterion + NAD(+)  (intracellular)
   Genes: W91_1447

4. L-homoserine:NADP+ oxidoreductase, EC 1.1.1.3
   H(+) + L-aspartate 4-semialdehyde + NADPH <=> L-homoserine zwitterion + NADP(+)  (intracellular)
   Genes: W91_1447

5. 2,3,4,5-Tetrahydrodipicolinate:NADP+ oxidoreductase, EC 1.3.1.26
   H(+) + NADPH + (S)-2,3-dihydrodipicolinate <=> (S)-2,3,4,5-tetrahydrodipicolinate(2-) + NADP(+)  (intracellular)
   Genes: W91_1149 or W91_1367

6. 2,3,4,5-Tetrahydrodipicolinate:NAD+ oxidoreductase, EC 1.3.1.26
   H(+) + NADH(2-) + (S)-2,3-dihydrodipicolinate <=> (S)-2,3,4,5-tetrahydrodipicolinate(2-) + NAD(+)  (intracellular)
   Genes: W91_1149 or W91_1367

7. Succinyl-CoA:2,3,4,5-tetrahydropyridine-2,6-dicarboxylate N-succinyltransferase, EC 2.3.1.117
   H2O + (S)-2,3,4,5-tetrahydrodipicolinate(2-) + succinyl-CoA(5-) <=> CoA + L-2-succinylamino-6-oxoheptanedioate(3-)  (intracellular)
   Genes: W91_0560

8. L-aspartate-4-semialdehyde hydro-lyase [adding pyruvate and cyclizing; (2S,4S)-4-hydroxy-2,3,4,5-tetrahydrodipicolinate-forming], EC 4.3.3.-, 4.3.3.7
   pyruvate + L-aspartate 4-semialdehyde <=> H(+) + H2O + (4S)-4-hydroxy-2,3,4,5-tetrahydro-(2S)-dipicolinate  (intracellular)
   Genes: W91_1366

9. UDP-N-acetylmuramoyl-L-alanyl-D-glutamyl-meso-2,6-diaminoheptanedioate:D-alanyl-D-alanine ligase(ADP-forming), EC 6.3.2.10, 6.3.2.15
   H(+) + UDP-N-acetylmuramoyl-L-alanyl-D-glutamyl-6-carboxy-L-lysyl-D-alanyl-D-alanine + ADP + phosphate <=> UDP-N-acetylmuramoyl-L-alanyl-D-gamma-glutamyl-meso-2,6-diaminoheptanedioate(4-) + ATP + D-alanyl-D-alanine  (intracellular)
   Genes: W91_1233

10. UDP-N-acetylmuramoyl-L-alanyl-D-glutamate:(L)-meso-2,6-diaminoheptanedioate gamma-ligase (ADP-forming), EC 6.3.2.13
   H(+) + UDP-N-acetylmuramoyl-L-alanyl-D-gamma-glutamyl-meso-2,6-diaminoheptanedioate(4-) + ADP + phosphate <=> ATP + meso-2,6-diaminopimelic acid dizwitterion + UDP-N-acetylmuramoyl-L-alanyl-D-glutamate(4-)  (intracellular)
   Genes: W91_1195

11. LL-2,6-Diaminoheptanedioate 2-epimerase, EC 5.1.1.7
   (2S,6S)-2,6-diaminopimelic acid dizwitterion <=> meso-2,6-diaminopimelic acid dizwitterion  (intracellular)
   Genes: W91_1294

12. meso-2,6-diaminoheptanedioate carboxy-lyase (L-lysine-forming), EC 4.1.1.20
   H(+) + meso-2,6-diaminopimelic acid dizwitterion <=> CO(2) + L-lysinium(1+)  (intracellular)
   Genes: W91_1448

13. N-Succinyl-LL-2,6-diaminoheptanedioate amidohydrolase, EC 3.5.1.18
   succinate(2-) + (2S,6S)-2,6-diaminopimelic acid dizwitterion <=> N-(3-carboxylatopropionyl)-LL-2,6-diaminopimelate(2-) + H2O  (intracellular)
   Genes: W91_0308

14. 2-Hydroxybutane-1,2,4-tricarboxylate hydro-lyase, EC 4.2.1.114, 4.2.1.36, 4.2.1.79
   H2O + but-1-ene-1,2,4-tricarboxylate <=> (2R)-homocitrate  (intracellular)
   Genes: W91_1160